Urea cycle in Staphylococcus epidermidis VCU128
Subsystem of AGORA2 Staphylococcus epidermidis VCU128, a genome-scale metabolic model of Staphylococcus epidermidis VCU128, version 2.01. It holds 9 reactions and 13 genes.

1. N-acetylglutamate synthase (ACGS), EC 2.3.1.1
   Acetyl-CoA + L-glutamate → N-acetyl-L-glutamate(2-) + Coenzyme A + proton  (cytosol)
   Genes: 904344.3.235_19_1.peg or 904344.3.235_19_1.peg

2. Acetylornithine deacetylase, reversible (ACODAr), EC 3.5.1.14, 3.5.1.16
   N(2)-acetyl-L-ornithine + Water ⇌ Acetate + Ornithine  (cytosol)
   Genes: 904344.3.2118_16.peg or 904344.3.233_8.peg

3. Glycine Amidinotransferase, Cytosolic (GLYAMDTRc), EC 2.1.4.1
   L-arginine + Glycine ⇌ guanidinoacetic acid + Ornithine  (cytosol)
   Genes: SEVCU128_RS06995 or WP_002487553.1

4. ornithine carbamoyltransferase (OCBT), EC 2.1.3.3
   Carbamoyl phosphate + Ornithine ⇌ L-citrulline + proton + hydrogenphosphate  (cytosol)
   Genes: 904344.3.1511_21.peg or 904344.3.714_21.peg

5. L Citrulline N5 carbamoyldihydrolase (CITRHi)
   L-citrulline + Water + 2 proton → Carbon dioxide + Ammonium + Ornithine  (cytosol)
   Genes: SEVCU128_RS06770 or SEVCU128_RS03505 or WP_002447478.1

6. Ornithine Decarboxylase (ORNDC), EC 4.1.1.17
   proton + Ornithine → Carbon dioxide + Putrescine  (cytosol)
   Genes: SEVCU128_RS11165 or WP_002476125.1

7. Spermidine Synthase (SPMS), EC 2.5.1.16
   S-Adenosylmethioninamine + Putrescine → 5-Methylthioadenosine + proton + Spermidine  (cytosol)

8. N-acetyl-g-glutamyl-phosphate reductase (AGPR), EC 1.2.1.38
   2-acetamido-5-oxopentanoate + Nicotinamide adenine dinucleotide phosphate + hydrogenphosphate ⇌ N-acetyl-L-gamma-glutamyl phosphate(3-) + proton + Nicotinamide adenine dinucleotide phosphate - reduced  (cytosol)
   Genes: 904344.3.234_5.peg

9. L-Glutamate 5-Semialdehyde Dehydratase (Spontaneous) (G5SADs)
   L-Glutamate 5-semialdehyde → 1-Pyrroline-5-carboxylate + Water + proton  (cytosol)